AGORA2 Helicobacter pylori CPY1662: Glycerophospholipid metabolism (part 2 of 2)
Organism: Helicobacter pylori CPY1662
142 reactions and 28 genes.
Reactions are grouped by the subsystem they have in other AGORA2 strains.

71. anteisopentadecanoyl-CDPdiacylglycerol-serine O-phosphatidyltransferase, EC 2.7.8.8
   CDP-1,2-dianteisopentadecanoylglycerol (12-methyl-tetradecanoyl, anteiso-C15) + L-serine -> CMP + proton + Phosphatidylserine (12-methyl-tetradecanoyl, anteiso-C15)  (cytoplasm)
   Genes: HPCPY1662_RS04500 or WP_001122230.1
   MetaNetX MNXR28687

72. anteisopentadecanoyl-phosphatidylserine decarboxylase, EC 4.1.1.65
   proton + Phosphatidylserine (12-methyl-tetradecanoyl, anteiso-C15) -> Carbon dioxide + Phosphatidylethanolamine (12-methyl-tetradecanoyl, anteiso-C15)  (cytoplasm)
   Genes: WP_001919003.1
   MetaNetX MNXR28693

73. anteisopentadecanoyl-glycerol-3-phosphate O-acyltransferase, EC 2.3.1.15
   fa4coa,Anteiso-C15:0 CoA Anteisopentadecanoyl-CoA + Glycerol 3-phosphate + proton -> 1-anteisopentadecanoyl-sn-glycerol 3-phosphate (12-methyl-tetradecanoyl, anteiso-C15) + Coenzyme A  (cytoplasm)
   Genes: WP_001920224.1 or (HPCPY1662_RS09365 and HPCPY1662_RS05380)
   MetaNetX MNXR28666

74. anteisoheptadecanoyl-1-acylglycerol-3-phosphate O-acyltransferase, EC 2.3.1.51
   1-anteisoheptadecanoyl-sn-glycerol 3-phosphate (14-methyl-hexadecanoyl, anteiso-C17) + fa12coa,Anteiso-C17:0 CoA Anteisoheptadecanoyl-CoA -> Coenzyme A + 1,2-dianteisoheptadecanoyl-sn-glycerol 3-phosphate (14-methyl-hexadecanoyl, anteiso-C17)  (cytoplasm)
   Genes: HPCPY1662_RS02730
   MetaNetX MNXR28671

75. anteisoheptadecanoyl-phosphatidate cytidylyltransferase, EC 2.7.7.41
   CTP + proton + 1,2-dianteisoheptadecanoyl-sn-glycerol 3-phosphate (14-methyl-hexadecanoyl, anteiso-C17) -> CDP-1,2-dianteisoheptadecanoylglycerol (14-methyl-hexadecanoyl, anteiso-C17) + Diphosphate  (cytoplasm)
   Genes: HPCPY1662_RS05310
   MetaNetX MNXR80502

76. anteisoheptadecanoyl-CDPdiacylglycerolsn-glycerol-3-phosphate 3-phosphatidyltransferase, EC 2.7.8.5
   CDP-1,2-dianteisoheptadecanoylglycerol (14-methyl-hexadecanoyl, anteiso-C17) + Glycerol 3-phosphate -> CMP + proton + Phosphatidylglycerophosphate (14-methyl-hexadecanoyl, anteiso-C17)  (cytoplasm)
   Genes: WP_001871207.1 or HPCPY1662_RS04225
   MetaNetX MNXR28717

77. anteisoheptadecanoyl-Phosphatidylglycerophosphate phosphohydrolase, EC 3.1.3.27
   Water + Phosphatidylglycerophosphate (14-methyl-hexadecanoyl, anteiso-C17) -> Phosphatidylglycerol (14-methyl-hexadecanoyl, anteiso-C17) + hydrogenphosphate  (cytoplasm)
   Genes: WP_001919158.1 or HPCPY1662_RS03365
   MetaNetX MNXR28723

78. anteisoheptadecanoyl-CDPdiacylglycerol-serine O-phosphatidyltransferase, EC 2.7.8.8
   CDP-1,2-dianteisoheptadecanoylglycerol (14-methyl-hexadecanoyl, anteiso-C17) + L-serine -> CMP + proton + Phosphatidylserine (14-methyl-hexadecanoyl, anteiso-C17)  (cytoplasm)
   Genes: HPCPY1662_RS04500 or WP_001122230.1
   MetaNetX MNXR28684

79. anteisoheptadecanoyl-phosphatidylserine decarboxylase, EC 4.1.1.65
   proton + Phosphatidylserine (14-methyl-hexadecanoyl, anteiso-C17) -> Carbon dioxide + Phosphatidylethanolamine (14-methyl-hexadecanoyl, anteiso-C17)  (cytoplasm)
   Genes: WP_001919003.1
   MetaNetX MNXR28690

80. anteisoheptadecanoyl-glycerol-3-phosphate O-acyltransferase, EC 2.3.1.15
   fa12coa,Anteiso-C17:0 CoA Anteisoheptadecanoyl-CoA + Glycerol 3-phosphate -> 1-anteisoheptadecanoyl-sn-glycerol 3-phosphate (14-methyl-hexadecanoyl, anteiso-C17) + Coenzyme A  (cytoplasm)
   Genes: WP_001920224.1 or (HPCPY1662_RS09365 and HPCPY1662_RS05380)
   MetaNetX MNXR28663

81. N-Acyl-L-amino-acid amidohydrolase
   N-Acyl-L-amino acid + Water <-> R total + proton + L-2-Amino acid  (cytoplasm)
   Genes: WP_001919511.1

82. 6-carboxyhexanoate-CoA ligase, EC 6.2.1.14
   ATP + Coenzyme A + Pimelate -> AMP + Pimeloyl-CoA + Diphosphate  (cytoplasm)
   MetaNetX MNXR1141

83. Choline dehydrogenase (NADP)
   Choline + Nicotinamide adenine dinucleotide phosphate <-> betaine aldehyde + proton + Nicotinamide adenine dinucleotide phosphate - reduced  (cytoplasm)
   Genes: HPCPY1662_RS07740

84. diacylglycerol kinase (n-C12:0), EC 2.7.1.107
   1,2-Diacyl-sn-glycerol (didodecanoyl, n-C12:0) + ATP -> ADP + proton + 1,2-didodecanoyl-sn-glycerol 3-phosphate  (cytoplasm)
   Genes: WP_001279200.1 or HPCPY1662_RS03200
   MetaNetX MNXR94179

85. CDP-diacylglycerol synthetase (n-C12:0), EC 2.7.7.41
   CTP + proton + 1,2-didodecanoyl-sn-glycerol 3-phosphate -> CDP-1,2-didodecanoylglycerol + Diphosphate  (cytoplasm)
   Genes: HPCPY1662_RS05310
   MetaNetX MNXR68647

86. CDP-Diacylglycerol pyrophostatase (n-C12:0), EC 3.6.1.26
   CDP-1,2-didodecanoylglycerol + Water -> CMP + 2 proton + 1,2-didodecanoyl-sn-glycerol 3-phosphate  (cytoplasm)
   Genes: HPCPY1662_RS04020
   MetaNetX MNXR68488

87. Phosphatidylglycerol synthase (n-C12:0), EC 2.7.8.5
   CDP-1,2-didodecanoylglycerol + Glycerol 3-phosphate -> CMP + proton + Phosphatidylglycerophosphate (didodecanoyl, n-C12:0)  (cytoplasm)
   Genes: HPCPY1662_RS04225 or WP_001871207.1
   MetaNetX MNXR69692

88. phosphatidylglycerol phosphate phosphatase (n-C14:0), EC 3.1.3.27
   Water + Phosphatidylglycerophosphate (didodecanoyl, n-C12:0) -> Phosphatidylglycerol (didodecanoyl, n-C12:0) + hydrogenphosphate  (cytoplasm)
   Genes: WP_001919158.1 or HPCPY1662_RS03365
   MetaNetX MNXR69680

89. Phosphatidylserine syntase (n-C12:0), EC 2.7.8.8
   CDP-1,2-didodecanoylglycerol + L-serine -> CMP + proton + phosphatidylserine (didodecanoyl, n-C12:0)  (cytoplasm)
   Genes: WP_001122230.1 or HPCPY1662_RS04500
   MetaNetX MNXR69812

90. Phosphatidylserine decarboxylase (n-C12:0), EC 4.1.1.65
   proton + phosphatidylserine (didodecanoyl, n-C12:0) -> Carbon dioxide + phosphatidylethanolamine (didodecanoyl, n-C12:0)  (cytoplasm)
   Genes: WP_001919003.1
   MetaNetX MNXR84034

91. diacylglycerol kinase (n-C14:0), EC 2.7.1.107
   1,2-Diacyl-sn-glycerol (ditetradecanoyl, n-C14:0) + ATP -> ADP + proton + 1,2-ditetradecanoyl-sn-glycerol 3-phosphate  (cytoplasm)
   Genes: WP_001279200.1 or HPCPY1662_RS03200
   MetaNetX MNXR94180

92. diacylglycerol kinase (n-C14:1), EC 2.7.1.107
   1,2-Diacyl-sn-glycerol (ditetradec-7-enoyl, n-C14:1) + ATP -> ADP + proton + 1,2-ditetradec-7-enoyl-sn-glycerol 3-phosphate  (cytoplasm)
   Genes: HPCPY1662_RS03200 or WP_001279200.1
   MetaNetX MNXR94181

93. CDP-diacylglycerol synthetase (n-C14:1), EC 2.7.7.41
   CTP + proton + 1,2-ditetradec-7-enoyl-sn-glycerol 3-phosphate -> CDP-1,2-ditetradec-7-enoylglycerol + Diphosphate  (cytoplasm)
   Genes: HPCPY1662_RS05310
   MetaNetX MNXR68649

94. CDP-Diacylglycerol pyrophostatase (n-C14:1), EC 3.6.1.26
   CDP-1,2-ditetradec-7-enoylglycerol + Water -> CMP + 2 proton + 1,2-ditetradec-7-enoyl-sn-glycerol 3-phosphate  (cytoplasm)
   Genes: HPCPY1662_RS04020
   MetaNetX MNXR68490

95. Phosphatidylglycerol synthase (n-C14:1), EC 2.7.8.5
   CDP-1,2-ditetradec-7-enoylglycerol + Glycerol 3-phosphate -> CMP + proton + Phosphatidylglycerophosphate (ditetradec-7-enoyl, n-C14:1)  (cytoplasm)
   Genes: WP_001871207.1 or HPCPY1662_RS04225
   MetaNetX MNXR69694

96. phosphatidylglycerol phosphate phosphatase (n-C14:1), EC 3.1.3.27
   Water + Phosphatidylglycerophosphate (ditetradec-7-enoyl, n-C14:1) -> Phosphatidylglycerol (ditetradec-7-enoyl, n-C14:1) + hydrogenphosphate  (cytoplasm)
   Genes: HPCPY1662_RS03365 or WP_001919158.1
   MetaNetX MNXR94244

97. Phosphatidylserine syntase (n-C14:1), EC 2.7.8.8
   CDP-1,2-ditetradec-7-enoylglycerol + L-serine -> CMP + proton + phosphatidylserine (ditetradec-7-enoyl, n-C14:1)  (cytoplasm)
   Genes: WP_001122230.1 or HPCPY1662_RS04500
   MetaNetX MNXR69814

98. Phosphatidylserine decarboxylase (n-C14:1), EC 4.1.1.65
   proton + phosphatidylserine (ditetradec-7-enoyl, n-C14:1) -> Carbon dioxide + phosphatidylethanolamine (ditetradec-7-enoyl, n-C14:1)  (cytoplasm)
   Genes: WP_001919003.1
   MetaNetX MNXR94266

99. diacylglycerol kinase (n-C16:0), EC 2.7.1.107
   1,2-Diacyl-sn-glycerol (dihexadecanoyl, n-C16:0) + ATP -> ADP + proton + 1,2-dihexadecanoyl-sn-glycerol 3-phosphate  (cytoplasm)
   Genes: HPCPY1662_RS03200 or WP_001279200.1
   MetaNetX MNXR82117

100. diacylglycerol kinase (n-C16:1), EC 2.7.1.107
   1,2-Diacyl-sn-glycerol (dihexadec-9-enoyl, n-C16:1) + ATP -> ADP + proton + 1,2-dihexadec-9-enoyl-sn-glycerol 3-phosphate  (cytoplasm)
   Genes: HPCPY1662_RS03200 or WP_001279200.1
   MetaNetX MNXR94182

101. CDP-diacylglycerol synthetase (n-C16:1), EC 2.7.7.41
   CTP + proton + 1,2-dihexadec-9-enoyl-sn-glycerol 3-phosphate -> CDP-1,2-dihexadec-9-enoylglycerol + Diphosphate  (cytoplasm)
   Genes: HPCPY1662_RS05310
   MetaNetX MNXR68652

102. CDP-Diacylglycerol pyrophostatase (n-C16:1), EC 3.6.1.26
   CDP-1,2-dihexadec-9-enoylglycerol + Water -> CMP + 2 proton + 1,2-dihexadec-9-enoyl-sn-glycerol 3-phosphate  (cytoplasm)
   Genes: HPCPY1662_RS04020
   MetaNetX MNXR68493

103. Phosphatidylglycerol synthase (n-C16:1), EC 2.7.8.5
   CDP-1,2-dihexadec-9-enoylglycerol + Glycerol 3-phosphate -> CMP + proton + Phosphatidylglycerophosphate (dihexadec-9-enoyl, n-C16:1)  (cytoplasm)
   Genes: HPCPY1662_RS04225 or WP_001871207.1
   MetaNetX MNXR69697

104. phosphatidylglycerol phosphate phosphatase (n-C16:1), EC 3.1.3.27
   Water + Phosphatidylglycerophosphate (dihexadec-9-enoyl, n-C16:1) -> Phosphatidylglycerol (dihexadec-9-enoyl, n-C16:1) + hydrogenphosphate  (cytoplasm)
   Genes: WP_001919158.1 or HPCPY1662_RS03365
   MetaNetX MNXR69685

105. Phosphatidylserine syntase (n-C16:1), EC 2.7.8.8
   CDP-1,2-dihexadec-9-enoylglycerol + L-serine -> CMP + proton + phosphatidylserine (dihexadec-9-enoyl, n-C16:1)  (cytoplasm)
   Genes: WP_001122230.1 or HPCPY1662_RS04500
   MetaNetX MNXR69816

106. Phosphatidylserine decarboxylase (n-C16:1), EC 4.1.1.65
   proton + phosphatidylserine (dihexadec-9-enoyl, n-C16:1) -> Carbon dioxide + phosphatidylethanolamine (dihexadec-9enoyl, n-C16:1)  (cytoplasm)
   Genes: WP_001919003.1
   MetaNetX MNXR84036

107. diacylglycerol kinase (n-C18:0), EC 2.7.1.107
   1,2-Diacyl-sn-glycerol (dioctadecanoyl, n-C18:0) + ATP -> ADP + proton + 1,2-dioctadecanoyl-sn-glycerol 3-phosphate  (cytoplasm)
   Genes: WP_001279200.1 or HPCPY1662_RS03200
   MetaNetX MNXR94183

108. diacylglycerol kinase (n-C18:1), EC 2.7.1.107
   1,2-Diacyl-sn-glycerol (dioctadec-11-enoyl, n-C18:1) + ATP -> ADP + proton + 1,2-dioctadec-11-enoyl-sn-glycerol 3-phosphate  (cytoplasm)
   Genes: HPCPY1662_RS03200 or WP_001279200.1
   MetaNetX MNXR94184

109. CDP-diacylglycerol synthetase (n-C18:1), EC 2.7.7.41
   CTP + proton + 1,2-dioctadec-11-enoyl-sn-glycerol 3-phosphate -> CDP-1,2-dioctadec-11-enoylglycerol + Diphosphate  (cytoplasm)
   Genes: HPCPY1662_RS05310
   MetaNetX MNXR68654

110. CDP-Diacylglycerol pyrophostatase (n-C18:1), EC 3.6.1.26
   CDP-1,2-dioctadec-11-enoylglycerol + Water -> CMP + 2 proton + 1,2-dioctadec-11-enoyl-sn-glycerol 3-phosphate  (cytoplasm)
   Genes: HPCPY1662_RS04020
   MetaNetX MNXR68495

111. Phosphatidylglycerol synthase (n-C18:1), EC 2.7.8.5
   CDP-1,2-dioctadec-11-enoylglycerol + Glycerol 3-phosphate -> CMP + proton + Phosphatidylglycerophosphate (dioctadec-11-enoyl, n-C18:1)  (cytoplasm)
   Genes: WP_001871207.1 or HPCPY1662_RS04225
   MetaNetX MNXR69699

112. phosphatidylglycerol phosphate phosphatase (n-C18:1), EC 3.1.3.27
   Water + Phosphatidylglycerophosphate (dioctadec-11-enoyl, n-C18:1) -> Phosphatidylglycerol (dioctadec-11-enoyl, n-C18:1) + hydrogenphosphate  (cytoplasm)
   Genes: WP_001919158.1 or HPCPY1662_RS03365
   MetaNetX MNXR69687

113. Phosphatidylserine syntase (n-C18:1), EC 2.7.8.8
   CDP-1,2-dioctadec-11-enoylglycerol + L-serine -> CMP + proton + phosphatidylserine (dioctadec-11-enoyl, n-C18:1)  (cytoplasm)
   Genes: HPCPY1662_RS04500 or WP_001122230.1
   MetaNetX MNXR69818

114. Phosphatidylserine decarboxylase (n-C18:1), EC 4.1.1.65
   proton + phosphatidylserine (dioctadec-11-enoyl, n-C18:1) -> Carbon dioxide + phosphatidylethanolamine (dioctadec-11-enoyl, n-C18:1)  (cytoplasm)
   Genes: WP_001919003.1
   MetaNetX MNXR69807

115. Ethanolamine-Phosphate Cytidylyltransferase, EC 2.7.7.14
   (2-Aminoethyl)phosphonate + CTP + proton -> CMP-2-aminoethylphosphonate + Diphosphate  (cytoplasm)
   Genes: HPCPY1662_RS02575

116. glycerol-3-phosphate acyltransferase (C12:0), EC 2.3.1.15
   Dodecanoyl-ACP (n-C12:0ACP) + Glycerol 3-phosphate -> 1-acyl-sn-glycerol 3-phosphate(2-) + acyl carrier protein  (cytoplasm)
   Genes: WP_001920224.1 or (HPCPY1662_RS09365 and HPCPY1662_RS05380)
   MetaNetX MNXR55513

117. 1-tetradecanoyl-sn-glycerol 3-phosphate O-acyltransferase (n-C12:0), EC 2.3.1.51
   1-acyl-sn-glycerol 3-phosphate(2-) + Dodecanoyl-ACP (n-C12:0ACP) -> acyl carrier protein + 1,2-didodecanoyl-sn-glycerol 3-phosphate  (cytoplasm)
   Genes: HPCPY1662_RS02730
   MetaNetX MNXR68311

118. glycerol-3-phosphate acyltransferase (C14:0), EC 2.3.1.15
   Glycerol 3-phosphate + Myristoyl-ACP (n-C14:0ACP) -> 1-tetradecanoyl-sn-glycerol 3-phosphate + acyl carrier protein  (cytoplasm)
   Genes: WP_001920224.1 or (HPCPY1662_RS09365 and HPCPY1662_RS05380)
   MetaNetX MNXR69065

119. 1-tetradecanoyl-sn-glycerol 3-phosphate O-acyltransferase (n-C14:0), EC 2.3.1.51
   1-tetradecanoyl-sn-glycerol 3-phosphate + Myristoyl-ACP (n-C14:0ACP) -> acyl carrier protein + 1,2-ditetradecanoyl-sn-glycerol 3-phosphate  (cytoplasm)
   Genes: HPCPY1662_RS02730
   MetaNetX MNXR81582

120. glycerol-3-phosphate acyltransferase (C14:1), EC 2.3.1.15
   Glycerol 3-phosphate + cis-tetradec-7-enoyl-[acyl-carrier protein] (n-C14:1) -> 1-tetradec-7-enoyl-sn-glycerol 3-phosphate + acyl carrier protein  (cytoplasm)
   Genes: WP_001920224.1 or (HPCPY1662_RS05380 and HPCPY1662_RS09365)
   MetaNetX MNXR69066

121. 1-tetradec-7-enoyl-sn-glycerol 3-phosphate O-acyltransferase (n-C14:1), EC 2.3.1.51
   1-tetradec-7-enoyl-sn-glycerol 3-phosphate + cis-tetradec-7-enoyl-[acyl-carrier protein] (n-C14:1) -> acyl carrier protein + 1,2-ditetradec-7-enoyl-sn-glycerol 3-phosphate  (cytoplasm)
   Genes: HPCPY1662_RS02730
   MetaNetX MNXR68313

122. glycerol-3-phosphate acyltransferase (C16:0), EC 2.3.1.15
   Glycerol 3-phosphate + Palmitoyl-ACP (n-C16:0ACP) -> 1-hexadecanoyl-sn-glycerol 3-phosphate + acyl carrier protein  (cytoplasm)
   Genes: WP_001920224.1 or (HPCPY1662_RS09365 and HPCPY1662_RS05380)
   MetaNetX MNXR69067

123. 1-hexadecanoyl-sn-glycerol 3-phosphate O-acyltransferase (n-C16:0), EC 2.3.1.51
   1-hexadecanoyl-sn-glycerol 3-phosphate + Palmitoyl-ACP (n-C16:0ACP) -> acyl carrier protein + 1,2-dihexadecanoyl-sn-glycerol 3-phosphate  (cytoplasm)
   Genes: HPCPY1662_RS02730
   MetaNetX MNXR81583

124. glycerol-3-phosphate acyltransferase (C16:1), EC 2.3.1.15
   Glycerol 3-phosphate + cis-hexadec-9-enoyl-[acyl-carrier protein] (n-C16:1) -> 1-hexadec-9-enoyl-sn-glycerol 3-phosphate + acyl carrier protein  (cytoplasm)
   Genes: WP_001920224.1 or (HPCPY1662_RS05380 and HPCPY1662_RS09365)
   MetaNetX MNXR82925

125. 1-hexadec-7-enoyl-sn-glycerol 3-phosphate O-acyltransferase (n-C16:1), EC 2.3.1.51
   1-hexadec-9-enoyl-sn-glycerol 3-phosphate + cis-hexadec-9-enoyl-[acyl-carrier protein] (n-C16:1) -> acyl carrier protein + 1,2-dihexadec-9-enoyl-sn-glycerol 3-phosphate  (cytoplasm)
   Genes: HPCPY1662_RS02730
   MetaNetX MNXR81585

126. glycerol-3-phosphate acyltransferase (C18:0), EC 2.3.1.15
   Glycerol 3-phosphate + Octadecanoyl-ACP (n-C18:0ACP) -> 1-octadecanoyl-sn-glycerol 3-phosphate + acyl carrier protein  (cytoplasm)
   Genes: WP_001920224.1 or (HPCPY1662_RS05380 and HPCPY1662_RS09365)
   MetaNetX MNXR82926

127. 1-octadecanoyl-sn-glycerol 3-phosphate O-acyltransferase (n-C18:0), EC 2.3.1.51
   1-octadecanoyl-sn-glycerol 3-phosphate + Octadecanoyl-ACP (n-C18:0ACP) -> acyl carrier protein + 1,2-dioctadecanoyl-sn-glycerol 3-phosphate  (cytoplasm)
   Genes: HPCPY1662_RS02730
   MetaNetX MNXR81586

128. glycerol-3-phosphate acyltransferase (C18:1), EC 2.3.1.15
   Glycerol 3-phosphate + cis-octadec-11-enoyl-[acyl-carrier protein] (n-C18:1) -> 1-octadec-11-enoyl-sn-glycerol 3-phosphate + acyl carrier protein  (cytoplasm)
   Genes: WP_001920224.1 or (HPCPY1662_RS09365 and HPCPY1662_RS05380)
   MetaNetX MNXR82928

129. 1-octadec-7-enoyl-sn-glycerol 3-phosphate O-acyltransferase (n-C18:1), EC 2.3.1.51
   1-octadec-11-enoyl-sn-glycerol 3-phosphate + cis-octadec-11-enoyl-[acyl-carrier protein] (n-C18:1) -> acyl carrier protein + 1,2-dioctadec-11-enoyl-sn-glycerol 3-phosphate  (cytoplasm)
   Genes: HPCPY1662_RS02730
   MetaNetX MNXR81588

130. Glycerol-3-Phosphate Dehydrogenase (NAD), EC 1.1.1.94
   Glycerol 3-phosphate + Nicotinamide adenine dinucleotide <-> Dihydroxyacetone phosphate + proton + Nicotinamide adenine dinucleotide - reduced  (cytoplasm)
   Genes: HPCPY1662_RS07245 or HPCPY1662_RS07245
   MetaNetX MNXR2438

131. glycerol-3-phosphate dehydrogenase (NADP), EC 1.1.1.94
   Glycerol 3-phosphate + Nicotinamide adenine dinucleotide phosphate -> Dihydroxyacetone phosphate + proton + Nicotinamide adenine dinucleotide phosphate - reduced  (cytoplasm)
   Genes: HPCPY1662_RS07245 or HPCPY1662_RS07245
   Rhea 11099; KEGG R00844; MetaNetX MNXR99877

132. Phosphatidylcholine:Sterol O-Acyltransferase, EC 2.3.1.43
   cholesterol + Phosphatidylcholine -> lysophosphatidylcholine + cholesterol ester  (cytoplasm)
   Genes: HPCPY1662_RS06730
   Rhea 21207; KEGG R02114

133. Lysolecithin 2,3-acylmutase
   2-Acyl-Sn-Glycero-3-Phosphocholine <-> lysophosphatidylcholine  (cytoplasm)
   Genes: WP_001919046.1 or HPCPY1662_RS02885 or HPCPY1662_RS08630

134. anteisoheptadecanoyl-Diacylglycerol kinase, EC 2.7.1.107
   1,2-Dianteisoheptadecanoyl-sn-glycerol + ATP -> ADP + proton + 1,2-dianteisoheptadecanoyl-sn-glycerol 3-phosphate (14-methyl-hexadecanoyl, anteiso-C17)  (cytoplasm)
   Genes: HPCPY1662_RS03200 or WP_001279200.1
   MetaNetX MNXR28711

135. anteisopentadecanoyl-Diacylglycerol kinase, EC 2.7.1.107
   1,2-Dianteisopentadecanoyl-sn-glycerol + ATP -> ADP + proton + 1,2-dianteisopentadecanoyl-sn-glycerol 3-phosphate (12-methyl-tetradecanoyl, anteiso-C15)  (cytoplasm)
   Genes: WP_001279200.1 or HPCPY1662_RS03200
   MetaNetX MNXR28714

136. isoheptadecanoyl-Diacylglycerol kinase, EC 2.7.1.107
   1,2-Diisoheptadecanoyl-sn-glycerol + ATP -> ADP + proton + 1,2-diisoheptadecanoyl-sn-glycerol 3-phosphate (15-methyl-hexadecanoyl, iso-C17)  (cytoplasm)
   Genes: HPCPY1662_RS03200 or WP_001279200.1
   MetaNetX MNXR28710

137. isohexadecanoyl-Diacylglycerol kinase, EC 2.7.1.107
   1,2-Diisohexadecanoyl-sn-glycerol + ATP -> ADP + proton + 1,2-diisohexadecanoyl-sn-glycerol 3-phosphate (14-methyl-pentadecanoyl, iso-C16)  (cytoplasm)
   Genes: WP_001279200.1 or HPCPY1662_RS03200
   MetaNetX MNXR28715

138. isopentadecanoyl-Diacylglycerol kinase, EC 2.7.1.107
   1,2-Diisopentadecanoyl-sn-glycerol + ATP -> ADP + proton + 1,2-diisopentadecanoyl-sn-glycerol 3-phosphate (13-methyl-tetradecanoyl, iso-C15)  (cytoplasm)
   Genes: HPCPY1662_RS03200 or WP_001279200.1
   MetaNetX MNXR28713

139. isotetradecanoyl-Diacylglycerol kinase, EC 2.7.1.107
   1,2-Diisotetradecanoyl-sn-glycerol + ATP -> ADP + proton + 1,2-diisotetradecanoyl-sn-glycerol 3-phosphate (12-methyl-tridecanoyl, iso-C14)  (cytoplasm)
   Genes: WP_001279200.1 or HPCPY1662_RS03200
   MetaNetX MNXR28712

140. CTP:N-methylethanolamine-phosphate cytidylyltransferase
   N-methylethanolaminium phosphate(1-) + CTP + proton <-> CDP-N-methylethanolamine + Diphosphate  (cytoplasm)
   Genes: HPCPY1662_RS04240

141. Phosphoethanolamine Cytidyltransferase, EC 2.7.7.14
   CTP + O-phosphonatoethanaminium(1-) + proton -> CDP-ethanolamine(1-) + Diphosphate  (cytoplasm)
   Genes: HPCPY1662_RS02575
   Rhea 24595; KEGG R02038; MetaNetX MNXR102498

142. Alkyl Acylglycerol Phosphoethanolamine Transferase
   1-alkyl 2-acylglycerol + CDP-ethanolamine(1-) + proton -> 1-alkyl 2-acylglycerol 3-phosphoethanolamine + CMP + Water  (cytoplasm)
   Genes: WP_001919687.1 or HPCPY1662_RS06235